One subsystem of OptFlux repository model STM_v1.0, a genome-scale metabolic model of Salmonella enterica subsp. enterica serovar Typhimurium str. LT2: 22 reactions and 31 genes.

1. enolase, EC 4.2.1.11
   D-Glycerate-2-phosphate <=> H2O + Phosphoenolpyruvate  (cytosol)
   Genes: eno [STM2952]

2. pyruvate kinase, EC 2.7.1.40
   ADP + H + Phosphoenolpyruvate => ATP + Pyruvate  (cytosol)
   Genes: pykA [STM1888] or pykF [STM1378]

3. pyruvate dehydrogenase, EC 1.2.1, 1.2.1.51, 1.2.4.1
   Nicotinamide-adenine-dinucleotide + Coenzyme-A + Pyruvate => Nicotinamide-adenine-dinucleotide--reduced + CO2 + Acetyl-CoA  (cytosol)
   Genes: aceE [STM0152] and aceF [STM0153] and lpdA [STM0154]

4. glyceraldehyde 3 phosphate dehydrogenase, EC 1.2.1.12, 1.2.1.59
   Phosphate + Nicotinamide-adenine-dinucleotide + Glyceraldehyde-3-phosphate <=> H + Nicotinamide-adenine-dinucleotide--reduced + 3-Phospho-D-glyceroyl-phosphate  (cytosol)
   Genes: gapA [STM1290]

5. phosphoglycerate kinase, EC 2.7.2.3
   ATP + 3-Phospho-D-glycerate <=> ADP + 3-Phospho-D-glyceroyl-phosphate  (cytosol)
   Genes: pgk [STM3069]

6. phosphoenolpyruvate synthase, EC 2.7.9.2
   H2O + ATP + Pyruvate => Phosphate + AMP + Phosphoenolpyruvate + 2 H  (cytosol)
   Genes: pps [STM1349]

7. Glucose 1 phosphatase, EC 3.1.3.10
   H2O + D-Glucose-1-phosphate => Phosphate + D-Glucose  (periplasm)
   Genes: agp [STM1117]

8. phosphoglycerate mutase, EC 5.4.2.1, 5.4.2.11, 5.4.2.12
   D-Glycerate-2-phosphate <=> 3-Phospho-D-glycerate  (cytosol)
   Genes: pmgI [STM3704] or gpmB [STM4585] or gpmA [STM0772]

9. fructose 6 phosphate aldolase, EC 4.1.2
   D-Fructose-6-phosphate <=> Dihydroxyacetone + Glyceraldehyde-3-phosphate  (cytosol)
   Genes: talC [STM4109]

10. fructose bisphosphate aldolase, EC 4.1.2.13
   D-Fructose-1-6-bisphosphate <=> Glyceraldehyde-3-phosphate + Dihydroxyacetone-phosphate  (cytosol)
   Genes: fbaB [STM2141] or fba [STM3068]

11. triose phosphate isomerase, EC 5.3.1.1
   Dihydroxyacetone-phosphate <=> Glyceraldehyde-3-phosphate  (cytosol)
   Genes: tpiA [STM4081]

12. fructose bisphosphatase, EC 3.1.3.11
   H2O + D-Fructose-1-6-bisphosphate => Phosphate + D-Fructose-6-phosphate  (cytosol)
   Genes: glpX [STM4085] or fbp [STM4415]

13. phosphofructokinase, EC 2.7.1.11
   ATP + D-Fructose-6-phosphate => ADP + H + D-Fructose-1-6-bisphosphate  (cytosol)
   Genes: pfkA [STM4062] or pfkB [STM1326]

14. glucose 6 phosphate isomerase, EC 5.3.1.9
   D-Glucose-6-phosphate <=> D-Fructose-6-phosphate  (cytosol)
   Genes: pgi [STM4221]

15. glucose 6 phosphate phosphatase, EC 3.1.3.58, 3.1.3.9
   H2O + D-Glucose-6-phosphate => Phosphate + D-Glucose  (cytosol)
   Genes: ybiV(2) [STM0840] or ybiV(1) [STM0842]

16. hexokinase D glucoseATP, EC 2.7.1.1, 2.7.1.2
   ATP + D-Glucose => ADP + H + D-Glucose-6-phosphate  (cytosol)
   Genes: glk [STM2403]

17. 1 4 alpha glucan branching enzyme glycogen  bglycogen, EC 2.4.1.18
   Glycogen => branching-glycogen  (cytosol)
   Genes: glgB [STM3538]

18. glycogen phosphorylase, EC 2.4.1.1
   Phosphate + branching-glycogen => D-Glucose-1-phosphate  (cytosol)
   Genes: malP [STM3514] or glgP [STM3534]

19. glucose 1 phosphate adenylyltransferase, EC 2.7.7.27
   H + ATP + D-Glucose-1-phosphate => Diphosphate + ADPglucose  (cytosol)
   Genes: glgC [STM3536]

20. glycogen synthase ADPGlc, EC 2.4.1.21
   ADPglucose => ADP + H + Glycogen  (cytosol)
   Genes: glgA [STM3535]

21. glycogen phosphorylase
   Phosphate + Glycogen => D-Glucose-1-phosphate  (cytosol)
   Genes: glgP [STM3534] or malP [STM3514]

22. glycogen debranching enzyme bglycogen  glycogen, EC 2.4.1.18
   branching-glycogen => Glycogen  (cytosol)
   Genes: glgX [STM3537]

Subsystem: GlycolysisGluconeogenesis